One subsystem of Model Exported from COBRA Toolbox (hongzhonglu/yeast_GEM_multi_omics_analysis), a genome-scale metabolic model of Saccharomyces cerevisiae S288C: 9 reactions.

1. lipid pseudoreaction - merge
   lipid backbone + lipid chain => lipid  (cytoplasm)
   Note: pseudo-reaction part of the SLIMEr formalism (PR #112); units in mg/gDWh

2. biomass pseudoreaction
   55.3 ATP + 55.3 H2O + lipid + protein + carbohydrate + RNA + DNA + cofactor + ion => 55.3 ADP + biomass + 55.3 H+ + 55.3 phosphate  (cytoplasm)

3. non-growth associated maintenance reaction
   ATP + H2O => ADP + H+ + phosphate  (cytoplasm)

4. protein pseudoreaction
   0.527012 Ala-tRNA(Ala) + 0.184592 Arg-tRNA(Arg) + 0.11682 Asn-tRNA(Asn) + 0.341731 Asp-tRNA(Asp) + 0.00758126 Cys-tRNA(Cys) + 0.12107 Gln-tRNA(Gln) + 0.34667 Glu-tRNA(Glu) + 0.333575 Gly-tRNA(Gly) + 0.0761572 His-tRNA(His) + 0.22135 Ile-tRNA(Ile) + 0.340467 Leu-tRNA(Leu) + 0.328751 Lys-tRNA(Lys) + 0.0582379 Met-tRNA(Met) + 0.153808 Phe-tRNA(Phe) + 0.189187 Pro-tRNA(Pro) + 0.212964 Ser-tRNA(Ser) + 0.219857 Thr-tRNA(Thr) + 0.0326224 Trp-tRNA(Trp) + 0.117165 Tyr-tRNA(Tyr) + 0.30394 Val-tRNA(Val) => 0.527012 tRNA(Ala) + 0.184592 tRNA(Arg) + 0.11682 tRNA(Asn) + 0.341731 tRNA(Asp) + 0.00758126 tRNA(Cys) + 0.12107 tRNA(Gln) + 0.34667 tRNA(Glu) + 0.333575 tRNA(Gly) + 0.0761572 tRNA(His) + 0.22135 tRNA(Ile) + 0.340467 tRNA(Leu) + 0.328751 tRNA(Lys) + 0.0582379 tRNA(Met) + 0.153808 tRNA(Phe) + 0.189187 tRNA(Pro) + 0.212964 tRNA(Ser) + 0.219857 tRNA(Thr) + 0.0326224 tRNA(Trp) + 0.117165 tRNA(Tyr) + 0.30394 tRNA(Val) + protein  (cytoplasm)

5. carbohydrate pseudoreaction
   0.748515 (1->3)-beta-D-glucan + 0.250092 (1->6)-beta-D-glucan + 0.361415 glycogen + 0.71094 mannan + 0.138276 trehalose => carbohydrate  (cytoplasm)

6. RNA pseudoreaction
   0.0445348 AMP + 0.0432762 CMP + 0.0445348 GMP + 0.0579921 UMP => RNA  (cytoplasm)

7. DNA pseudoreaction
   0.0036 dAMP + 0.0024 dCMP + 0.0024 dGMP + 0.0036 dTMP => DNA  (cytoplasm)

8. cofactor pseudoreaction
   0.00019 coenzyme A + 1e-05 FAD + 0.00265 NAD + 0.00015 NADH + 0.00057 NADP(+) + 0.0027 NADPH + 0.00099 riboflavin + 1.2e-06 TDP + 6.34e-05 THF + 1e-06 heme a => cofactor  (cytoplasm)
   Note: added for BiomassUpdate (PR #174)

9. ion pseudoreaction
   3.04e-05 iron(2+) + 0.00363 potassium + 0.00397 sodium + 0.02 sulphate + 0.00129 chloride + 0.00273 Mn(2+) + 0.000748 Zn(2+) + 0.000217 Ca(2+) + 0.00124254 Mg(2+) + 0.000659 Cu2(+) => ion  (cytoplasm)
   Note: added for BiomassUpdate (PR #174)

Subsystem: Growth